Quorum sensing - Calothrix sp. NIES-3974
KEGG pathway cals02024
Organism: Calothrix sp. NIES-3974 (Prokaryotes > Bacteria > Cyanobacteriota > Calothrix)
Projected from a reference pathway through KEGG orthologs, so not all of it need apply to this organism.
Class: Cellular Processes > Cellular community - prokaryotes

Genes
NIES3974_28840: hypothetical protein [K03666]
NIES3974_00390: anthranilate synthase component I [K01657; EC 4.1.3.27]
NIES3974_35100: glutamine amidotransferase of anthranilate synthase [K01658; EC 4.1.3.27]
NIES3974_38820: glycosyl transferase family protein [K12990; EC 2.4.1.-]
NIES3974_43240: PhzF family phenazine biosynthesis protein [K06998; EC 5.3.3.17]
NIES3974_19810: extracellular solute-binding protein [K02055]
NIES3974_28680: extracellular ligand-binding receptor [K01999]
NIES3974_40520: inner-membrane translocator [K01997]
NIES3974_23670: branched-chain amino acid ABC transporter permease protein [K01998]
NIES3974_23720: branched-chain amino acid ABC transporter ATP-binding protein [K01995]
NIES3974_23730: branched-chain amino acid ABC transporter ATP-binding protein [K01996]
NIES3974_38070: putative long-chain-fatty-acid--CoA ligase [K01897; EC 6.2.1.3]
NIES3974_02760: Crp/Fnr family transcriptional regulator [K10914]
ribD (NIES3974_03990): riboflavin biosynthesis protein RibD [K11752; EC 3.5.4.26, 1.1.1.193]
NIES3974_16700: family 1 extracellular solute-binding protein [K02035]
NIES3974_40970: ABC transporter, oligopeptide binding protein [K02035]
NIES3974_12360: oligopeptide ABC transporter, periplasmic oligopeptide-binding protein [K02035]
NIES3974_16710: binding-protein-dependent transporter inner membrane protein [K02033]
NIES3974_19290: binding-protein-dependent transport systems inner membrane component [K02033]
NIES3974_40950: ABC transporter permease protein [K02033]
NIES3974_17120: binding-protein-dependent transport systems inner membrane component [K02034]
NIES3974_40960: ABC transporter permease protein [K02034]
NIES3974_10030: binding-protein-dependent transport systems inner membrane component [K02034]
NIES3974_03450: ABC transporter-like protein [K02031]
NIES3974_11370: ABC transporter-like protein [K02031]
NIES3974_19630: putative inner membrane protein translocase component YidC [K03217]
NIES3974_07070: peptidase S8/S53 [K14645; EC 3.4.21.-]
NIES3974_03310: preprotein translocase subunit SecE [K03073]
NIES3974_16210: preprotein translocase subunit SecG [K03075]
secY (NIES3974_06300): preprotein translocase subunit SecY [K03076]
secA (NIES3974_00140): preprotein translocase SecA subunit [K03070; EC 7.4.2.8]
NIES3974_10070: signal recognition particle-docking protein FtsY [K03110]
NIES3974_13470: signal recognition particle protein [K03106; EC 3.6.5.4]
